One subsystem of AGORA2 Bifidobacterium asteroides Hma3, a genome-scale metabolic model of Bifidobacterium asteroides Hma3, version 2.01: 121 reactions and 60 genes.

1. 1,2 diacylglycerol transport (extracellular to cytoplasm, n-C18:0)
   1,2-Diacyl-sn-glycerol (dioctadecanoyl, n-C18:0) [extracellular space] -> 1,2-Diacyl-sn-glycerol (dioctadecanoyl, n-C18:0) [cytosol]

2. meso-2,6-Diaminoheptanedioate transport via proton symport, reversible
   meso-2,6-Diaminoheptanedioate [extracellular space] + H+ [extracellular space] <-> meso-2,6-Diaminoheptanedioate [cytosol] + H+ [cytosol]

3. Acetaldehyde Reversible Transport
   Acetaldehyde [extracellular space] <-> Acetaldehyde [cytosol]
   MetaNetX MNXR95212

4. N-Acetyl-D-glucosamine transport via PEP:Pyr PTS, EC 2.7.1.69
   N-acetyl-D-glucosamine [extracellular space] + Phosphoenolpyruvate [cytosol] -> N-acetyl-D-glucosamine 6-phosphate(2-) [cytosol] + Pyruvate [cytosol]
   Genes: unknown genes and JF71_RS07930
   MetaNetX MNXR81468

5. acetate transporter
   Acetate [extracellular space] <-> Acetate [cytosol]

6. Transport of S-adenosyl-L-homocysteine, secretion
   S-Adenosyl-L-homocysteine [cytosol] -> S-Adenosyl-L-homocysteine [extracellular space]
   MetaNetX MNXR30187

7. L-alanyl-L-aspartate transport via ABC system
   L-alanyl-L-aspartate [extracellular space] + ATP [cytosol] + H2O [cytosol] -> ADP [cytosol] + L-alanyl-L-aspartate [cytosol] + H+ [cytosol] + phosphate [cytosol]
   Genes: JF71_RS06090 or (JF71_RS06300 or JF71_RS03120 or JF71_RS03115 or JF71_RS03110)
   MetaNetX MNXR66728

8. L-alanyl-L-glutamine transport via ABC system
   L-alanyl-L-glutamine [extracellular space] + ATP [cytosol] + H2O [cytosol] -> ADP [cytosol] + L-alanyl-L-glutamine [cytosol] + H+ [cytosol] + phosphate [cytosol]
   Genes: JF71_RS06090 or (JF71_RS03115 or JF71_RS03120 or JF71_RS03110 or JF71_RS06300)
   MetaNetX MNXR66733

9. L-alanyl-L-glutamate transport via ABC system
   L-alanyl-L-glutamate [extracellular space] + ATP [cytosol] + H2O [cytosol] -> ADP [cytosol] + L-alanyl-L-glutamate [cytosol] + H+ [cytosol] + phosphate [cytosol]
   Genes: JF71_RS06090 or (JF71_RS06300 or JF71_RS03120 or JF71_RS03115 or JF71_RS03110)
   MetaNetX MNXR27782

10. L-alanylglycine transport via ABC system
   L-alanylglycine [extracellular space] + ATP [cytosol] + H2O [cytosol] -> ADP [cytosol] + L-alanylglycine [cytosol] + H+ [cytosol] + phosphate [cytosol]
   Genes: JF71_RS06090 or (JF71_RS06300 or JF71_RS03120 or JF71_RS03110 or JF71_RS03115)
   MetaNetX MNXR66734

11. L-alanyl-L-histidine transport via ABC system
   L-alanyl-L-histidine [extracellular space] + ATP [cytosol] + H2O [cytosol] -> ADP [cytosol] + L-alanyl-L-histidine [cytosol] + H+ [cytosol] + phosphate [cytosol]
   Genes: JF71_RS06090 or (JF71_RS03120 or JF71_RS03110 or JF71_RS03115 or JF71_RS06300)
   MetaNetX MNXR66735

12. L-alanyl-L-leucine transport via ABC system
   L-alanyl-L-leucine [extracellular space] + ATP [cytosol] + H2O [cytosol] -> ADP [cytosol] + L-alanyl-L-leucine [cytosol] + H+ [cytosol] + phosphate [cytosol]
   Genes: JF71_RS06090 or (JF71_RS03115 or JF71_RS03120 or JF71_RS03110 or JF71_RS06300)
   MetaNetX MNXR66736

13. L-alanyl-L-threonine transport via ABC system
   L-alanyl-L-threonine [extracellular space] + ATP [cytosol] + H2O [cytosol] -> ADP [cytosol] + L-alanyl-L-threonine [cytosol] + H+ [cytosol] + phosphate [cytosol]
   Genes: JF71_RS06090 or (JF71_RS03115 or JF71_RS03120 or JF71_RS03110 or JF71_RS06300)
   MetaNetX MNXR79909

14. Allatoin transport in via proton symport
   Allantoin [extracellular space] + H+ [extracellular space] <-> Allantoin [cytosol] + H+ [cytosol]
   Genes: JF71_RS03575
   MetaNetX MNXR81660

15. arbutin transport via PEP:Pyr PTS
   Arbutin [extracellular space] + Phosphoenolpyruvate [cytosol] -> Arbutin 6-phosphate [cytosol] + Pyruvate [cytosol]
   Genes: unknown genes and JF71_RS07930 and unknown genes
   MetaNetX MNXR27756

16. L-arabinose transport via ABC system, EC 3.6.3.17
   L-arabinose [extracellular space] + ATP [cytosol] + H2O [cytosol] -> ADP [cytosol] + L-arabinose [cytosol] + H+ [cytosol] + phosphate [cytosol]
   Genes: (JF71_RS07325 or JF71_RS08345 or JF71_RS00560 or JF71_RS01615) and (JF71_RS01610 or JF71_RS02855 or JF71_RS00555 or JF71_RS07330 or JF71_RS08350) and JF71_RS00550
   MetaNetX MNXR774

17. L arginine transport in via proton symport
   L-arginine [extracellular space] + H+ [extracellular space] -> L-arginine [cytosol] + H+ [cytosol]
   MetaNetX MNXR786

18. L-asparagine reversible transport via proton symport
   L-asparagine [extracellular space] + H+ [extracellular space] <-> L-asparagine [cytosol] + H+ [cytosol]
   MetaNetX MNXR849

19. Calcium transport via proton antiport, irreversible
   calcium(2+) [extracellular space] + H+ [cytosol] -> calcium(2+) [cytosol] + H+ [extracellular space]
   MetaNetX MNXR1036

20. cadmium transport out via ABC system, EC 3.6.3.3, 3.6.3.46
   ATP [cytosol] + Cadmium [cytosol] + H2O [cytosol] -> ADP [cytosol] + Cadmium [extracellular space] + H+ [cytosol] + phosphate [cytosol]
   Genes: JF71_RS00375 or JF71_RS07845 or JF71_RS00420
   MetaNetX MNXR19981

21. cadmium transport out via antiport, reversible
   Cadmium [cytosol] + H+ [extracellular space] + potassium [extracellular space] <-> Cadmium [extracellular space] + H+ [cytosol] + potassium [cytosol]
   Genes: JF71_RS02700
   MetaNetX MNXR79902

22. potassium transport via uniport reversible (facilitated diffusion)
   potassium [extracellular space] <-> potassium [cytosol]
   MetaNetX MNXR3189

23. Zinc transport out via antiport
   H+ [extracellular space] + potassium [extracellular space] + Zinc [cytosol] <-> H+ [cytosol] + potassium [cytosol] + Zinc [extracellular space]
   Genes: JF71_RS02700
   MetaNetX MNXR27629

24. zinc transport via ABC system, EC 3.6.3.5
   ATP [cytosol] + H2O [cytosol] + Zinc [extracellular space] -> ADP [cytosol] + H+ [cytosol] + phosphate [cytosol] + Zinc [cytosol]
   Genes: JF71_RS04745 and JF71_RS05885 and JF71_RS04750
   MetaNetX MNXR5385

25. L-cysteinylglycine transport via ABC system
   ATP [cytosol] + L-cysteinylglycine [extracellular space] + H2O [cytosol] -> ADP [cytosol] + L-cysteinylglycine [cytosol] + H+ [cytosol] + phosphate [cytosol]
   Genes: JF71_RS06090 or (JF71_RS06300 or JF71_RS03120 or JF71_RS03115 or JF71_RS03110)
   MetaNetX MNXR1130

26. CO2 Transporter via Diffusion
   CO2 [extracellular space] <-> CO2 [cytosol]
   MetaNetX MNXR96810

27. cobalt transport in/out via permease (no H+)
   Co2+ [cytosol] <-> Co2+ [extracellular space]
   Genes: JF71_RS03600
   MetaNetX MNXR82021

28. cytosine transport inout via proton symporter
   cytosine [extracellular space] + H+ [extracellular space] <-> cytosine [cytosol] + H+ [cytosol]
   Genes: JF71_RS03575
   MetaNetX MNXR1308

29. diacetyl transport out via proton antiport
   Diacetyl [cytosol] + H+ [extracellular space] -> Diacetyl [extracellular space] + H+ [cytosol]

30. D-Alanine Transport via Proton Symport
   D-alanine [extracellular space] + H+ [extracellular space] <-> D-alanine [cytosol] + H+ [cytosol]
   Genes: JF71_RS06285 or (JF71_RS06285 and unknown gene)
   MetaNetX MNXR97135

31. Dextrin uptake via ABC transporter
   ATP [cytosol] + Dextrin [extracellular space] + H2O [cytosol] -> ADP [cytosol] + Dextrin [cytosol] + H+ [cytosol] + phosphate [cytosol]

32. d_Serine transport via proton symport
   H+ [extracellular space] + D-serine [extracellular space] <-> H+ [cytosol] + D-serine [cytosol]
   Genes: JF71_RS06285
   MetaNetX MNXR1803

33. D-Lactate Transport via Proton Symport
   H+ [extracellular space] + D-lactate [extracellular space] <-> H+ [cytosol] + D-lactate [cytosol]
   MetaNetX MNXR97838

34. ethanol reversible transport via proton symport
   Ethanol [extracellular space] + H+ [extracellular space] <-> Ethanol [cytosol] + H+ [cytosol]

35. iron (II) transport via ABC system
   ATP [cytosol] + Fe2+ [extracellular space] + H2O [cytosol] -> ADP [cytosol] + Fe2+ [cytosol] + H+ [cytosol] + phosphate [cytosol]
   MetaNetX MNXR2211

36. iron (III) transport via ABC system, EC 3.6.3.30
   ATP [cytosol] + Fe3+ [extracellular space] + H2O [cytosol] -> ADP [cytosol] + Fe3+ [cytosol] + H+ [cytosol] + phosphate [cytosol]
   MetaNetX MNXR2227

37. Ferrichrome transport via ABC module
   ATP [cytosol] + Ferrichrome [extracellular space] + H2O [cytosol] -> ADP [cytosol] + Ferrichrome [cytosol] + H+ [cytosol] + phosphate [cytosol]
   Genes: JF71_RS01485 and unknown genes
   MetaNetX MNXR2233

38. Folate Transport via Proton Symport
   Folate [extracellular space] + H+ [extracellular space] <-> Folate [cytosol] + H+ [cytosol]
   MetaNetX MNXR99612

39. formate transport in via proton symport
   Formate [extracellular space] + H+ [extracellular space] <-> Formate [cytosol] + H+ [cytosol]
   Genes: JF71_RS00125
   MetaNetX MNXR2278

40. D-fructose transport via PEP:Pyr PTS
   D-Fructose [extracellular space] + Phosphoenolpyruvate [cytosol] -> D-Fructose 1-phosphate [cytosol] + Pyruvate [cytosol]
   Genes: unknown genes and JF71_RS07930 and unknown gene
   MetaNetX MNXR82881

41. fumarate irreversible transport via symport
   Fumarate [extracellular space] + H+ [extracellular space] -> Fumarate [cytosol] + H+ [cytosol]

42. Galactitol transport via PEP:Pyr PTS
   galactitol [extracellular space] + Phosphoenolpyruvate [cytosol] -> Galactitol 1-phosphate [cytosol] + Pyruvate [cytosol]
   Genes: unknown gene and JF71_RS07930 and unknown genes
   MetaNetX MNXR2532

43. D-galactose transport via ABC system, EC 3.6.3.17
   ATP [cytosol] + D-Galactose [extracellular space] + H2O [cytosol] -> ADP [cytosol] + D-Galactose [cytosol] + H+ [cytosol] + phosphate [cytosol]
   MetaNetX MNXR50923

44. D-glucosamine transport via PEP:Pyr PTS
   D-Glucosamine [extracellular space] + Phosphoenolpyruvate [cytosol] -> D-Glucosamine 6-phosphate [cytosol] + Pyruvate [cytosol]
   Genes: unknown gene and JF71_RS07930
   MetaNetX MNXR2545

45. D-glucose transport via ABC system, EC 3.6.3.17
   ATP [cytosol] + D-glucose [extracellular space] + H2O [cytosol] -> ADP [cytosol] + D-glucose [cytosol] + H+ [cytosol] + phosphate [cytosol]
   Genes: (JF71_RS01615 or JF71_RS07325 or JF71_RS00560 or JF71_RS08345) and (JF71_RS01610 or JF71_RS02855 or JF71_RS00555 or JF71_RS07330 or JF71_RS08350) and JF71_RS00550
   MetaNetX MNXR93922

46. D-glucose transport via PEP:Pyr PTS
   D-glucose [extracellular space] + Phosphoenolpyruvate [cytosol] -> D-Glucose 6-phosphate [cytosol] + Pyruvate [cytosol]
   Genes: JF71_RS07930 and unknown genes
   MetaNetX MNXR93928

47. L-glutamine transport via ABC system, EC 3.6.3.21
   ATP [cytosol] + L-glutamine [extracellular space] + H2O [cytosol] -> ADP [cytosol] + L-glutamine [cytosol] + H+ [cytosol] + phosphate [cytosol]
   Genes: JF71_RS03380 and unknown genes
   MetaNetX MNXR2704

48. L-glutamate transport via proton symport, reversible
   L-glutamate [extracellular space] + H+ [extracellular space] <-> L-glutamate [cytosol] + H+ [cytosol]
   Genes: JF71_RS00385
   MetaNetX MNXR31615

49. Glycyl-L-asparagine transport via ABC system
   ATP [cytosol] + Glycyl-L-asparagine [extracellular space] + H2O [cytosol] -> ADP [cytosol] + Glycyl-L-asparagine [cytosol] + H+ [cytosol] + phosphate [cytosol]
   Genes: JF71_RS06090 or (JF71_RS06300 or JF71_RS03120 or JF71_RS03110 or JF71_RS03115)
   MetaNetX MNXR66738

50. Glycyl-L-aspartate transport via ABC system
   ATP [cytosol] + Glycyl-L-aspartate [extracellular space] + H2O [cytosol] -> ADP [cytosol] + Glycyl-L-aspartate [cytosol] + H+ [cytosol] + phosphate [cytosol]
   Genes: JF71_RS06090 or (JF71_RS06300 or JF71_RS03115 or JF71_RS03120 or JF71_RS03110)
   MetaNetX MNXR66732

51. sn-Glycerol 3-phosphate transport via ABC system, EC 3.6.3.20
   ATP [cytosol] + Glycerol 3-phosphate [extracellular space] + H2O [cytosol] -> ADP [cytosol] + Glycerol 3-phosphate [cytosol] + H+ [cytosol] + phosphate [cytosol]
   Genes: JF71_RS05750
   MetaNetX MNXR2750

52. Gly-Cys ABC transporter
   ATP [cytosol] + Gly-Cys [extracellular space] + H2O [cytosol] -> ADP [cytosol] + Gly-Cys [cytosol] + H+ [cytosol] + phosphate [cytosol]
   Genes: JF71_RS06090 or (JF71_RS03120 or JF71_RS03110 or JF71_RS03115 or JF71_RS06300)
   MetaNetX MNXR29608

53. Glycerol Transport via Channel
   Glycerol [cytosol] <-> Glycerol [extracellular space]
   Genes: JF71_RS01115
   MetaNetX MNXR100343

54. Glycyl-L-glutamine transport via ABC system
   ATP [cytosol] + Glycyl-L-glutamine [extracellular space] + H2O [cytosol] -> ADP [cytosol] + Glycyl-L-glutamine [cytosol] + H+ [cytosol] + phosphate [cytosol]
   Genes: JF71_RS06090 or (JF71_RS06300 or JF71_RS03115 or JF71_RS03120 or JF71_RS03110)
   MetaNetX MNXR66739

55. Glycyl-L-glutamate transport via ABC system
   ATP [cytosol] + Glycyl-L-glutamate [extracellular space] + H2O [cytosol] -> ADP [cytosol] + Glycyl-L-glutamate [cytosol] + H+ [cytosol] + phosphate [cytosol]
   Genes: JF71_RS06090 or (JF71_RS06300 or JF71_RS03110 or JF71_RS03120 or JF71_RS03115)
   MetaNetX MNXR66729

56. Transport of Glycylleucine by the Apical Pept1 Amino Acid Transporters
   Glycylleucine [extracellular space] + H+ [extracellular space] -> Glycylleucine [cytosol] + H+ [cytosol]
   Genes: JF71_RS06090 or (JF71_RS06300 or JF71_RS03120 or JF71_RS03110 or JF71_RS03115)
   MetaNetX MNXR100350

57. Glycyl-L-methionine transport via ABC system
   ATP [cytosol] + Glycyl-L-methionine [extracellular space] + H2O [cytosol] -> ADP [cytosol] + Glycyl-L-methionine [cytosol] + H+ [cytosol] + phosphate [cytosol]
   Genes: JF71_RS06090 or (JF71_RS06300 or JF71_RS03120 or JF71_RS03110 or JF71_RS03115)
   MetaNetX MNXR66730

58. Glycyl-L-phenylalanine transport via ABC system
   ATP [cytosol] + Glycylphenylalanine [extracellular space] + H2O [cytosol] -> ADP [cytosol] + Glycylphenylalanine [cytosol] + H+ [cytosol] + phosphate [cytosol]
   Genes: JF71_RS06090 or (JF71_RS03120 or JF71_RS03110 or JF71_RS03115 or JF71_RS06300)
   MetaNetX MNXR29610

59. Glycyl-L-proline transport via ABC system
   ATP [cytosol] + Glycylproline [extracellular space] + H2O [cytosol] -> ADP [cytosol] + Glycylproline [cytosol] + H+ [cytosol] + phosphate [cytosol]
   Genes: JF71_RS06090 or (JF71_RS03110 or JF71_RS03120 or JF71_RS03115 or JF71_RS06300)
   MetaNetX MNXR27780

60. Glycyl-L-tyrosine transport via ABC system
   ATP [cytosol] + Glycyl-L-tyrosine [extracellular space] + H2O [cytosol] -> ADP [cytosol] + Glycyl-L-tyrosine [cytosol] + H+ [cytosol] + phosphate [cytosol]
   Genes: JF71_RS06090 or (JF71_RS03110 or JF71_RS03120 or JF71_RS03115 or JF71_RS06300)
   MetaNetX MNXR29611

61. Glycine Reversible Transport via Proton Symport
   Glycine [extracellular space] + H+ [extracellular space] <-> Glycine [cytosol] + H+ [cytosol]
   Genes: JF71_RS06285
   MetaNetX MNXR100368

62. H2O Transport via Diffusion
   H2O [extracellular space] <-> H2O [cytosol]
   MetaNetX MNXR98641

63. Heme transport via ABC system, EC 3.6.3.41
   ATP [cytosol] + H2O [cytosol] + Protoheme [extracellular space] -> ADP [cytosol] + H+ [cytosol] + Protoheme [cytosol] + phosphate [cytosol]
   MetaNetX MNXR76153

64. Mercury (Hg+2) ABC transporter
   ATP [cytosol] + H2O [cytosol] + Hg2+ [cytosol] -> ADP [cytosol] + H+ [cytosol] + Hg2+ [extracellular space] + phosphate [cytosol]
   Genes: JF71_RS07845 or JF71_RS00375 or JF71_RS00420
   MetaNetX MNXR2956

65. Hypoxanthine Transport
   Hypoxanthine [extracellular space] <-> Hypoxanthine [cytosol]
   Genes: JF71_RS01840
   MetaNetX MNXR100749

66. L-isoleucine transport via ABC system
   ATP [cytosol] + H2O [cytosol] + L-isoleucine [extracellular space] -> ADP [cytosol] + H+ [cytosol] + L-isoleucine [cytosol] + phosphate [cytosol]
   Genes: JF71_RS07045 or JF71_RS07040 or JF71_RS08270 or JF71_RS07040
   MetaNetX MNXR3094

67. Transport of Inositol via Proton Symport, EC 2.6.1.42
   H+ [extracellular space] + myo-inositol [extracellular space] <-> H+ [cytosol] + myo-inositol [cytosol]
   Genes: JF71_RS05465
   MetaNetX MNXR3112

68. L-leucine transport via ABC system
   ATP [cytosol] + H2O [cytosol] + L-leucine [extracellular space] -> ADP [cytosol] + H+ [cytosol] + L-leucine [cytosol] + phosphate [cytosol]
   Genes: JF71_RS07045 or JF71_RS07040 or JF71_RS08270 or JF71_RS07040
   MetaNetX MNXR3222

69. L-lysine transport via ABC system, EC 3.6.3.21
   ATP [cytosol] + H2O [cytosol] + L-lysine [extracellular space] -> ADP [cytosol] + H+ [cytosol] + L-lysine [cytosol] + phosphate [cytosol]
   Genes: JF71_RS07510
   MetaNetX MNXR3354

70. L-lysine reversible transport via proton symport
   H+ [extracellular space] + L-lysine [extracellular space] <-> H+ [cytosol] + L-lysine [cytosol]
   Genes: JF71_RS08560 or JF71_RS08565
   MetaNetX MNXR3355

71. L-Lactate Reversible Transport via Proton Symport
   H+ [extracellular space] + L-lactate [extracellular space] <-> H+ [cytosol] + L-lactate [cytosol]
   MetaNetX MNXR101277

72. maltohexaose transport via ABC system
   ATP [cytosol] + H2O [cytosol] + Maltohexaose [extracellular space] -> ADP [cytosol] + H+ [cytosol] + Maltohexaose [cytosol] + phosphate [cytosol]
   Genes: JF71_RS07185 or JF71_RS08645 or JF71_RS02850
   MetaNetX MNXR55687

73. Maltotriose transport via ABC system, EC 3.6.3
   ATP [cytosol] + H2O [cytosol] + maltotriose [extracellular space] -> ADP [cytosol] + H+ [cytosol] + maltotriose [cytosol] + phosphate [cytosol]
   Genes: JF71_RS02850 and JF71_RS08645 and unknown gene and JF71_RS07185
   MetaNetX MNXR55689

74. maltose transport via ABC system, EC 3.6.3.19
   ATP [cytosol] + H2O [cytosol] + Maltose [extracellular space] -> ADP [cytosol] + H+ [cytosol] + Maltose [cytosol] + phosphate [cytosol]
   Genes: JF71_RS08645 or ((JF71_RS00555 or JF71_RS07330 or JF71_RS08350 or JF71_RS01610 or JF71_RS02855) and JF71_RS00550 and (JF71_RS01615 or JF71_RS08345 or JF71_RS00560 or JF71_RS07325)) or (JF71_RS02850 and JF71_RS07185 and unknown gene)
   MetaNetX MNXR3403

75. maltose transport via PEP:Pyr PTS
   Maltose [extracellular space] + Phosphoenolpyruvate [cytosol] -> Maltose 6-phosphate [cytosol] + Pyruvate [cytosol]
   Genes: unknown genes and JF71_RS07930
   MetaNetX MNXR3404

76. mannose transport via ABC transporter
   ATP [cytosol] + H2O [cytosol] + D-Mannose [extracellular space] -> ADP [cytosol] + H+ [cytosol] + D-Mannose [cytosol] + phosphate [cytosol]

77. D-mannose transport via PEP:Pyr PTS
   D-Mannose [extracellular space] + Phosphoenolpyruvate [cytosol] -> D-Mannose 6-phosphate [cytosol] + Pyruvate [cytosol]
   Genes: unknown gene and JF71_RS07930 and unknown genes
   MetaNetX MNXR3429

78. L-methionyl-L-alanine transport via ABC system
   ATP [cytosol] + H2O [cytosol] + L-methionyl-L-alanine [extracellular space] -> ADP [cytosol] + H+ [cytosol] + L-methionyl-L-alanine [cytosol] + phosphate [cytosol]
   Genes: JF71_RS06090 or (JF71_RS03120 or JF71_RS03110 or JF71_RS03115 or JF71_RS06300)
   MetaNetX MNXR79907

79. D-methionine transport via ABC system
   ATP [cytosol] + H2O [cytosol] + D-Methionine [extracellular space] -> ADP [cytosol] + H+ [cytosol] + D-Methionine [cytosol] + phosphate [cytosol]
   Genes: unknown gene and JF71_RS05840 and (JF71_RS05830 or JF71_RS05835)
   MetaNetX MNXR3489

80. L-methionine S-oxide transport via ABC system
   ATP [cytosol] + H2O [cytosol] + L-Methionine Sulfoxide [extracellular space] -> ADP [cytosol] + H+ [cytosol] + L-Methionine Sulfoxide [cytosol] + phosphate [cytosol]
   Genes: (JF71_RS05835 or JF71_RS05830) and JF71_RS05840 and unknown gene
   MetaNetX MNXR3496

81. L-methionine R-oxide transport via ABC system
   ATP [cytosol] + H2O [cytosol] + L-methionine-R-sulfoxide [extracellular space] -> ADP [cytosol] + H+ [cytosol] + L-methionine-R-sulfoxide [cytosol] + phosphate [cytosol]
   Genes: JF71_RS05840 and unknown gene and (JF71_RS05835 or JF71_RS05830)
   MetaNetX MNXR27805

82. L-methionine transport via ABC system
   ATP [cytosol] + H2O [cytosol] + L-methionine [extracellular space] -> ADP [cytosol] + H+ [cytosol] + L-methionine [cytosol] + phosphate [cytosol]
   Genes: unknown gene and JF71_RS05840 and (JF71_RS05830 or JF71_RS05835)
   MetaNetX MNXR3503

83. Menaquinone secretion (menaquinone 7)
   Menaquinone 7 [extracellular space] -> Menaquinone 7 [cytosol]
   MetaNetX MNXR80882

84. mannitol transport via PEP:Pyr PTS
   D-Mannitol [extracellular space] + Phosphoenolpyruvate [cytosol] -> D-Mannitol 1-phosphate [cytosol] + Pyruvate [cytosol]
   Genes: unknown gene and JF71_RS07930 and unknown genes
   MetaNetX MNXR38088

85. manganese transport in via proton symport
   H+ [extracellular space] + Mn2+ [extracellular space] -> H+ [cytosol] + Mn2+ [cytosol]
   Genes: JF71_RS01210
   MetaNetX MNXR69476

86. Nicotinic acid transport by proton symport reversible
   H+ [cytosol] + Nicotinate [cytosol] <-> H+ [extracellular space] + Nicotinate [extracellular space]

87. Sodium Proton Antiporter (H:Na Is 1:1)
   H+ [extracellular space] + Sodium [cytosol] <-> H+ [cytosol] + Sodium [extracellular space]
   Genes: JF71_RS00215 or JF71_RS00515 or (unknown gene and JF71_RS00515)
   MetaNetX MNXR101803

88. Transport of Ammonium ion, EC 3.2.1.18
   Ammonium [extracellular space] <-> Ammonium [cytosol]
   MetaNetX MNXR82602

89. nitrite transport in via proton symport, reversible
   H+ [extracellular space] + Nitrite [extracellular space] <-> H+ [cytosol] + Nitrite [cytosol]
   Genes: JF71_RS00125
   MetaNetX MNXR101984

90. O2 transport in via diffusion
   O2 [extracellular space] -> O2 [cytosol]

91. ornithine transport via ABC system, EC 3.6.3.21
   ATP [cytosol] + H2O [cytosol] + Ornithine [extracellular space] -> ADP [cytosol] + H+ [cytosol] + Ornithine [cytosol] + phosphate [cytosol]
   Genes: JF71_RS07510
   MetaNetX MNXR51005

92. Lead (Pb+2) ABC transporter
   ATP [cytosol] + H2O [cytosol] + Lead [cytosol] -> ADP [cytosol] + H+ [cytosol] + Lead [extracellular space] + phosphate [cytosol]
   Genes: JF71_RS00375 or JF71_RS07845 or JF71_RS00420
   MetaNetX MNXR94339

93. L-phenylalanine reversible transport via proton symport
   H+ [extracellular space] + L-phenylalanine [extracellular space] <-> H+ [cytosol] + L-phenylalanine [cytosol]
   Genes: JF71_RS08550 and unknown gene
   MetaNetX MNXR29122

94. phosphate transport via ABC system, EC 3.6.3.27
   ATP [cytosol] + H2O [cytosol] + phosphate [extracellular space] -> ADP [cytosol] + H+ [cytosol] + 2 phosphate [cytosol]
   Genes: JF71_RS01810 and JF71_RS01820 and JF71_RS01815 and (JF71_RS00460 or JF71_RS01825)
   MetaNetX MNXR4293

95. Pantothenate transport via ECF transporter
   ATP [cytosol] + H2O [cytosol] + (R)-Pantothenate [extracellular space] -> ADP [cytosol] + H+ [cytosol] + phosphate [cytosol] + (R)-Pantothenate [cytosol]

96. Transport of Proline via Pat4
   L-proline [extracellular space] <-> L-proline [cytosol]
   Genes: JF71_RS08495
   MetaNetX MNXR4457

97. L proline transport in via proton symport
   H+ [extracellular space] + L-proline [extracellular space] -> H+ [cytosol] + L-proline [cytosol]
   Genes: JF71_RS08495

98. riboflavin transport in via proton symport reversible
   H+ [extracellular space] + Riboflavin [extracellular space] <-> H+ [cytosol] + Riboflavin [cytosol]
   Genes: JF71_RS05415
   MetaNetX MNXR4624

99. salicin transport via PEP:Pyr PTS
   Phosphoenolpyruvate [cytosol] + Salicin [extracellular space] -> Pyruvate [cytosol] + Salicin 6-phosphate [cytosol]
   Genes: unknown genes and JF71_RS07930 and unknown gene
   MetaNetX MNXR55898

100. D sorbitol transport via PEPPyr PTS
   Phosphoenolpyruvate [cytosol] + D-glucitol [extracellular space] -> Pyruvate [cytosol] + D-Sorbitol 6-phosphate [cytosol]
   Genes: JF71_RS07930 and unknown genes
   MetaNetX MNXR4785

101. L-serine reversible transport via proton symport
   H+ [extracellular space] + L-serine [extracellular space] <-> H+ [cytosol] + L-serine [cytosol]
   Genes: JF71_RS06285
   MetaNetX MNXR104352

102. Siroheme transport via ABC system
   ATP [cytosol] + H2O [cytosol] + Siroheme [extracellular space] -> ADP [cytosol] + H+ [cytosol] + phosphate [cytosol] + Siroheme [cytosol]

103. sulfate transport in via proton symport
   H+ [extracellular space] + sulfate [extracellular space] <-> H+ [cytosol] + sulfate [cytosol]
   MetaNetX MNXR4870

104. spermidine transport via ABC system, EC 3.6.3.31
   ATP [cytosol] + H2O [cytosol] + Spermidine [extracellular space] -> ADP [cytosol] + H+ [cytosol] + phosphate [cytosol] + Spermidine [cytosol]
   MetaNetX MNXR29075

105. stachyose transport via ABC system (import)
   ATP [cytosol] + H2O [cytosol] + Stachyose [extracellular space] -> ADP [cytosol] + H+ [cytosol] + phosphate [cytosol] + Stachyose [cytosol]

106. succinate transport via proton symport
   H+ [extracellular space] + Succinate [extracellular space] <-> H+ [cytosol] + Succinate [cytosol]
   MetaNetX MNXR4949

107. sucrose transport via PEP:Pyr PTS, EC 2.7.1.69
   Phosphoenolpyruvate [cytosol] + Sucrose [extracellular space] -> Pyruvate [cytosol] + Sucrose 6-phosphate [cytosol]
   Genes: unknown genes and JF71_RS07930
   MetaNetX MNXR4963

108. thiamine transport via ABC system
   ATP [cytosol] + H2O [cytosol] + Thiamin [extracellular space] -> ADP [cytosol] + H+ [cytosol] + phosphate [cytosol] + Thiamin [cytosol]
   Genes: unknown genes and JF71_RS05285
   MetaNetX MNXR5051

109. Thiamine Transport in via Proton Antiport
   H+ [cytosol] + Thiamin [extracellular space] <-> H+ [extracellular space] + Thiamin [cytosol]
   Genes: JF71_RS03575
   MetaNetX MNXR104829

110. trehalose transport via PEP:Pyr PTS, EC 2.7.1.69
   Phosphoenolpyruvate [cytosol] + Trehalose [extracellular space] -> Pyruvate [cytosol] + alpha,alpha-Trehalose 6-phosphate [cytosol]
   Genes: unknown genes and JF71_RS07930 and unknown gene
   MetaNetX MNXR5126

111. L-tryptophan reversible transport via proton symport
   H+ [extracellular space] + L-tryptophan [extracellular space] <-> H+ [cytosol] + L-tryptophan [cytosol]
   Genes: JF71_RS08550
   MetaNetX MNXR5145

112. L-tyrosine reversible transport via proton symport
   H+ [extracellular space] + L-tyrosine [extracellular space] <-> H+ [cytosol] + L-tyrosine [cytosol]
   Genes: JF71_RS08550
   MetaNetX MNXR5180

113. uracil transport in via proton symport reversible
   H+ [extracellular space] + uracil [extracellular space] <-> H+ [cytosol] + uracil [cytosol]
   Genes: JF71_RS03575
   MetaNetX MNXR5294

114. L-valine transport via ABC system
   ATP [cytosol] + H2O [cytosol] + L-valine [extracellular space] -> ADP [cytosol] + H+ [cytosol] + phosphate [cytosol] + L-valine [cytosol]
   Genes: JF71_RS07045 or JF71_RS07040 or JF71_RS08270 or JF71_RS07040
   MetaNetX MNXR5322

115. D-xylose transport via ABC system
   ATP [cytosol] + H2O [cytosol] + aldehydo-D-xylose [extracellular space] -> ADP [cytosol] + H+ [cytosol] + phosphate [cytosol] + aldehydo-D-xylose [cytosol]
   MetaNetX MNXR79874

116. Major Facilitator (Mfs) Tcdb:2.A.18.6.3
   L-glutamate [extracellular space] + Sodium [extracellular space] -> L-glutamate [cytosol] + Sodium [cytosol]
   Genes: JF71_RS00385

117. Major Facilitator(MFS) TCDB:2.A.1.14.6
   Chloride [extracellular space] <-> Chloride [cytosol]
   Genes: JF71_RS06630 or JF71_RS00345
   MetaNetX MNXR1218

118. Copper transport via ABC system, EC 3.6.3.4
   ATP [cytosol] + Cu2+ [extracellular space] + H2O [cytosol] -> ADP [cytosol] + Cu2+ [cytosol] + H+ [cytosol] + phosphate [cytosol]
   Genes: JF71_RS07845 or JF71_RS00375 or JF71_RS00420
   MetaNetX MNXR19990

119. Copper export via ATPase, EC 3.6.3, 3.6.3.4
   ATP [cytosol] + Cu2+ [cytosol] + H2O [cytosol] -> ADP [cytosol] + Cu2+ [extracellular space] + H+ [cytosol] + phosphate [cytosol]
   Genes: JF71_RS07845 or JF71_RS00375 or JF71_RS00420
   MetaNetX MNXR19990

120. magnesium transport via ABC system, EC 3.6.3.2
   ATP [cytosol] + H2O [cytosol] + magnesium [extracellular space] -> ADP [cytosol] + H+ [cytosol] + magnesium [cytosol] + phosphate [cytosol]
   MetaNetX MNXR3513

121. magnesium transport in/out via permease (no H+)
   magnesium [cytosol] <-> magnesium [extracellular space]
   Genes: JF71_RS03600
   MetaNetX MNXR3516

Subsystem: Transport, extracellular